One subsystem of lactis_quercetin (AndrasHartmann/OptPipe), a genome-scale metabolic model of Lactococcus lactis: 6 reactions and 6 genes.

1. S adenosylmethione2 demethylmenaquinone methyltransferase
   2 Demethylmenaquinone 8 + S Adenosyl L methionine → S Adenosyl L homocysteine + H + Menaquinone_8  (cytoplasm)
   Genes: llmg_0753

2. 2 dehydropantoate 2 reductase, EC 1.1.1.169
   2_Dehydropantoate + H + Nicotinamide adenine dinucleotide phosphate reduced → NADP+ + R Pantoate  (cytoplasm)
   Genes: llmg_1277 or llmg_1131

3. 2 dehydropantoate 2 reductase
   2_Dehydropantoate + H + Nicotinamide adenine dinucleotide phosphate reduced ⇌ NADP+ + R Pantoate  (cytoplasm)
   Genes: llmg_1131

4. 1 deoxy D xylulose 5 phosphate synthase, EC 2.2.1.7
   Glyceraldehyde 3 phosphate + H + Pyruvate → CO2 + 1 deoxy D xylulose 5 phosphate  (cytoplasm)
   Genes: llmg_0749

5. pantetheine phosphate adenylyltransferase
   ATP + H + Pantetheine 4 phosphate ⇌ Dephospho_CoA + Diphosphate  (cytoplasm)
   Genes: llmg_2443

6. thiaminase, EC 3.5.99.2
   H2O + Thiamin → 4 Amino 5 hydroxymethyl 2 methylpyrimidine + 4 Methyl 5 2 hydroxyethyl thiazole + H  (cytoplasm)
   Genes: llmg_1961

Genes: llmg_0753, llmg_1277, llmg_1131, llmg_0749, llmg_2443, llmg_1961

Subsystem: Vitamins Cofactor Biosynthesis